A KEGG organism pathway
Organism: Paenibacillus sp. JNUCC32 (Prokaryotes > Bacteria > Bacilli > Paenibacillus)
The steps and any description are KEGG's general ones. This genome's genes are matched to them by orthology.
Only part of this genome's gene assignments is listed here.

Reaction sequence 1 (genes listed for only part of it)
(1) Phosphatidate => CDP-diacylglycerol. Reaction R01799.
(2) CDP-diacylglycerol => Phosphatidylserine. CDP-diacylglycerol + L-Serine <=> CMP + Phosphatidylserine (R01800, EC 2.7.8.8). Catalysed by CDP-diacylglycerol---serine O-phosphatidyltransferase: pssA (JNUCC32_27935).
(3) Phosphatidylserine => Phosphatidylethanolamine. Phosphatidylserine <=> Phosphatidylethanolamine + CO2 (R02055, EC 4.1.1.65). Catalysed by phosphatidylserine decarboxylase: psd (JNUCC32_29910).

Further reactions
sn-Glycerol 3-phosphate => 1-Acyl-sn-glycerol 3-phosphate. Acyl phosphate + sn-Glycerol 3-phosphate <=> 1-Acyl-sn-glycerol 3-phosphate + Orthophosphate (R12241, EC 2.3.1.275). Catalysed by acyl phosphate:glycerol-3-phosphate acyltransferase: plsY (JNUCC32_14440).
CDP-diacylglycerol => Phosphatidylglycerophosphate. CDP-diacylglycerol + sn-Glycerol 3-phosphate <=> CMP + Phosphatidylglycerophosphate (R01801, EC 2.7.8.5). Catalysed by CDP-diacylglycerol---glycerol-3-phosphate 3-phosphatidyltransferase: pgsA (JNUCC32_04130), pgsA (JNUCC32_05355).

The pathway described above: Glycerophospholipid metabolism - Paenibacillus sp. JNUCC32
KEGG pathway pajn00564
Class: Metabolism > Lipid metabolism

Modules complete in this genome
Phosphatidylethanolamine (PE) biosynthesis, PA => PS => PE (M00093)
